658085.0 (lanl/friendlyNets): Streptomycin biosynthesis
Organism: Lachnospiraceae bacterium 5_1_57FAA
6 reactions and 11 genes.
The model file names no subsystems; reactions are grouped by the subsystem or pathway that their identifiers have in BiGG, VMH, KEGG or MetaCyc, so a group may be only a fragment of its pathway.

1. myo-Inositol:NAD+ 2-oxidoreductase, EC 1.1.1.18
   L-Inositol + NAD <-> 2-Inosose + NADH + H+  (cytosol)
   Genes: EGN34893.1

2. dTTP:alpha-D-glucose-1-phosphate thymidylyltransferase, EC 2.7.7.24
   Glucose-1-phosphate + TTP -> PPi + dTDPglucose  (cytosol)
   Genes: EGN39799.1

3. dTDPglucose 4,6-hydro-lyase, EC 4.2.1.46
   dTDPglucose -> H2O + dTDP-4-oxo-6-deoxy-D-glucose  (cytosol)
   Genes: EGN39798.1

4. dTDP-4-dehydro-6-deoxy-D-glucose 3,5-epimerase, EC 5.1.3.13
   dTDP-4-oxo-6-deoxy-D-glucose <-> dTDP-4-oxo-L-rhamnose  (cytosol)
   Genes: EGN38968.1 or EGN39796.1

5. dTDP-6-deoxy-L-mannose:NADP+ 4-oxidoreductase, EC 1.1.1.133
   dTDP-rhamnose + NADP <-> NADPH + H+ + dTDP-4-oxo-L-rhamnose  (cytosol)
   Genes: EGN38969.1 or EGN38970.1 or EGN30257.1 or EGN39797.1 or EGN38971.1

6. ATP:D-glucose 6-phosphotransferase, EC 2.7.1.1, 2.7.1.2
   ATP + D-Glucose -> ADP + H+ + D-glucose-6-phosphate  (cytosol)
   Genes: EGN37586.1

Genes: EGN38968.1, EGN39796.1, EGN39798.1, EGN34893.1, EGN39799.1, EGN37586.1, EGN38969.1, EGN38970.1, EGN30257.1, EGN39797.1, EGN38971.1